A KEGG organism pathway
Organism: Escherichia coli O157:H7 TW14359 (EHEC) (Prokaryotes > Bacteria > Enterobacteria > Escherichia)
Projected from a reference pathway through KEGG orthologs, so not all of it need apply to this organism.

## Reaction sequence 1
1. D-Erythrose 4-phosphate <=> 4-Phospho-D-erythronate. D-Erythrose 4-phosphate + NAD+ + H2O <=> 4-Phospho-D-erythronate + NADH + H+ (R01825, EC 1.2.1.72). Catalysed by D-erythrose 4-phosphate dehydrogenase: epd (ECSP_3893).
2. 4-Phospho-D-erythronate <=> 2-Oxo-3-hydroxy-4-phosphobutanoate. 4-Phospho-D-erythronate + NAD+ <=> 2-Oxo-3-hydroxy-4-phosphobutanoate + NADH + H+ (R04210, EC 1.1.1.290). Catalysed by erythronate-4-phosphate dehydrogenase: pdxB (ECSP_3195).
3. 2-Oxo-3-hydroxy-4-phosphobutanoate <=> O-Phospho-4-hydroxy-L-threonine. O-Phospho-4-hydroxy-L-threonine + 2-Oxoglutarate <=> 2-Oxo-3-hydroxy-4-phosphobutanoate + L-Glutamate (R05085, EC 2.6.1.52). Catalysed by phosphoserine aminotransferase: serC (ECSP_1011).
4. O-Phospho-4-hydroxy-L-threonine => 2-Amino-3-oxo-4-phosphonooxybutyrate. O-Phospho-4-hydroxy-L-threonine + NAD+ <=> 2-Amino-3-oxo-4-phosphonooxybutyrate + NADH + H+ (R05681, EC 1.1.1.262). Catalysed by 4-hydroxythreonine-4-phosphate dehydrogenase: pdxA (ECSP_0057).
5. 2-Amino-3-oxo-4-phosphonooxybutyrate => 3-Amino-2-oxopropyl phosphate. 2-Amino-3-oxo-4-phosphonooxybutyrate <=> 3-Amino-2-oxopropyl phosphate + CO2 (R07406, EC 1.1.1.262). Catalysed by 4-hydroxythreonine-4-phosphate dehydrogenase: pdxA.
6. 3-Amino-2-oxopropyl phosphate => Pyridoxine phosphate. 3-Amino-2-oxopropyl phosphate + 1-Deoxy-D-xylulose 5-phosphate <=> Pyridoxine phosphate + Orthophosphate + 2 H2O (R05838, EC 2.6.99.2). Catalysed by pyridoxine 5-phosphate synthase: pdxJ (ECSP_3509).
7. Pyridoxine phosphate => Pyridoxal phosphate. Pyridoxine phosphate + Oxygen <=> Hydrogen peroxide + Pyridoxal phosphate (R00278, EC 1.4.3.5). Catalysed by pyridoxamine 5'-phosphate oxidase: pdxH (ECSP_2203).

## Further reactions
O-Phospho-4-hydroxy-L-threonine => 4-Hydroxy-L-threonine. O-Phospho-4-hydroxy-L-threonine + H2O <=> 4-Hydroxy-L-threonine + Orthophosphate (R05086, EC 4.2.3.1). Catalysed by threonine synthase: thrC (ECSP_0004).
Pyridoxine <=> Pyridoxal. Pyridoxine + NADP+ <=> Pyridoxal + NADPH + H+ (R01708, EC 1.1.1.65). Catalysed by pyridoxine 4-dehydrogenase: ydbC (ECSP_1884).
Pyridoxal => Pyridoxal phosphate. ATP + Pyridoxal <=> ADP + Pyridoxal phosphate (R00174, EC 2.7.1.35). Catalysed by pyridoxine kinase: pdxY (ECSP_2201), pdxK (ECSP_3366).
Pyridoxine <=> Pyridoxal. Pyridoxine + Oxygen <=> Pyridoxal + Hydrogen peroxide (R01711, EC 1.4.3.5). Catalysed by pyridoxamine 5'-phosphate oxidase: pdxH.
Pyridoxine => Pyridoxine phosphate. ATP + Pyridoxine <=> ADP + Pyridoxine phosphate (R01909, EC 2.7.1.35). Catalysed by pyridoxine kinase: pdxY, pdxK.
Pyridoxamine phosphate => Pyridoxal phosphate. Pyridoxamine phosphate + H2O + Oxygen <=> Pyridoxal phosphate + Ammonia + Hydrogen peroxide (R00277, EC 1.4.3.5). Catalysed by pyridoxamine 5'-phosphate oxidase: pdxH.
Pyridoxamine <=> Pyridoxal. Pyridoxamine + H2O + Oxygen <=> Pyridoxal + Ammonia + Hydrogen peroxide (R01710, EC 1.4.3.5). Catalysed by pyridoxamine 5'-phosphate oxidase: pdxH.
Pyridoxamine => Pyridoxamine phosphate. ATP + Pyridoxamine <=> ADP + Pyridoxamine phosphate (R02493, EC 2.7.1.35). Catalysed by pyridoxine kinase: pdxY, pdxK.

This pathway is Vitamin B6 metabolism - Escherichia coli O157:H7 TW14359 (EHEC).
KEGG pathway etw00750
Class: Metabolism > Metabolism of cofactors and vitamins

## Modules complete in this genome
Pyridoxal phosphate biosynthesis, erythrose-4P => pyridoxal-P (M00124)
